One subsystem of Model Exported from COBRA Toolbox (emilpaulitz/PCM), a genome-scale metabolic model of an organism or community that the file does not name: 5926 reactions and 125 genes (part 129 of 223).

reaction | equation | compartment | EC | gene rule | PMID
photosystem II | 2 H2O, water [chloroplast] + 4 H+, proton [chloroplast] + 4 Photon [chloroplast] + 2 Plastoquinone-9 [chloroplast] + 0.00847227 prot_G00024 [chloroplast] + 0.00585607 prot_G00137 [chloroplast] + 0.00852701 prot_G00232 [chloroplast] + 0.0043989 prot_G00284 [chloroplast] + 0.00411388 prot_G00503 [chloroplast] + 0.00354605 prot_G00579 [chloroplast] + 0.0105973 prot_G00800 [chloroplast] + 0.00334461 prot_G00816 [chloroplast] + 0.00721216 prot_G01079 [chloroplast] + 0.0170967 prot_G01601 [chloroplast] + 0.0266649 prot_G01619 [chloroplast] + 0.0118793 prot_G01706 [chloroplast] + 0.0033811 prot_G01740 [chloroplast] + 0.0144323 prot_P56761 [chloroplast] + 0.00342562 prot_P56779 [chloroplast] + 0.00150243 prot_P56781 [chloroplast] + 0.0025454 prot_P56782 [chloroplast] + 0.00239724 prot_P56790 [chloroplast] + 0.00163125 prot_P60129 [chloroplast] + 0.00139477 prot_P61839 [chloroplast] + 0.00161446 prot_P62095 [chloroplast] + 0.00152104 prot_P62100 [chloroplast] + 0.00138054 prot_P62109 [chloroplast] + 0.00172321 prot_P62113 [chloroplast] => O2, oxygen [chloroplast] + 4 H+, proton [thylakoidLumen] + 2 Plastoquinol-9 [chloroplast] | several | 1.10.3.9 | ATTanz_1_CG10190 and ATTanz_1_CG10500 and ATTanz_1_CG11030 and ATTanz_1_CG11160 and ATTanz_1_1G15490 and ATTanz_1_1G42390 and ATTanz_1_1G59910 and ATTanz_1_1G70640 and ATTanz_1_2G14190 and ATTanz_1_2G29960 and ATTanz_1_3G30260 and ATTanz_1_3G46540 and ATTanz_1_4G28350 and AtCg00070 and AtCg00080 and AtCg00220 and AtCg00270 and AtCg00300 and AtCg00550 and AtCg00560 and AtCg00570 and AtCg00580 and AtCg00690 and AtCg00700 | -
photosystem II | 2 H2O, water [chloroplast] + 4 H+, proton [chloroplast] + 4 Photon [chloroplast] + 2 Plastoquinone-9 [chloroplast] + 0.00847227 prot_G00024 [chloroplast] + 0.00585607 prot_G00137 [chloroplast] + 0.00852701 prot_G00232 [chloroplast] + 0.0043989 prot_G00284 [chloroplast] + 0.00411388 prot_G00503 [chloroplast] + 0.00354605 prot_G00579 [chloroplast] + 0.0105973 prot_G00800 [chloroplast] + 0.00334461 prot_G00816 [chloroplast] + 0.00721216 prot_G01079 [chloroplast] + 0.0033811 prot_G01568 [chloroplast] + 0.0266649 prot_G01619 [chloroplast] + 0.0170967 prot_G01673 [chloroplast] + 0.0118793 prot_G01706 [chloroplast] + 0.0144323 prot_P56761 [chloroplast] + 0.00342562 prot_P56779 [chloroplast] + 0.00150243 prot_P56781 [chloroplast] + 0.0025454 prot_P56782 [chloroplast] + 0.00239724 prot_P56790 [chloroplast] + 0.00163125 prot_P60129 [chloroplast] + 0.00139477 prot_P61839 [chloroplast] + 0.00161446 prot_P62095 [chloroplast] + 0.00152104 prot_P62100 [chloroplast] + 0.00138054 prot_P62109 [chloroplast] + 0.00172321 prot_P62113 [chloroplast] => O2, oxygen [chloroplast] + 4 H+, proton [thylakoidLumen] + 2 Plastoquinol-9 [chloroplast] | several | 1.10.3.9 | ATTanz_1_CG10190 and ATTanz_1_CG10500 and ATTanz_1_CG10940 and ATTanz_1_CG11250 and ATTanz_1_1G15490 and ATTanz_1_1G42390 and ATTanz_1_1G59910 and ATTanz_1_1G70640 and ATTanz_1_2G14190 and ATTanz_1_2G29960 and ATTanz_1_3G30260 and ATTanz_1_3G46540 and ATTanz_1_4G28350 and AtCg00070 and AtCg00080 and AtCg00220 and AtCg00270 and AtCg00300 and AtCg00550 and AtCg00560 and AtCg00570 and AtCg00580 and AtCg00690 and AtCg00700 | -
photosystem II | 2 H2O, water [chloroplast] + 4 H+, proton [chloroplast] + 4 Photon [chloroplast] + 2 Plastoquinone-9 [chloroplast] + 0.00847227 prot_G00024 [chloroplast] + 0.00585607 prot_G00137 [chloroplast] + 0.00852701 prot_G00232 [chloroplast] + 0.0043989 prot_G00284 [chloroplast] + 0.00411388 prot_G00503 [chloroplast] + 0.00354605 prot_G00579 [chloroplast] + 0.0105973 prot_G00800 [chloroplast] + 0.00334461 prot_G00816 [chloroplast] + 0.00721216 prot_G01079 [chloroplast] + 0.0266649 prot_G01619 [chloroplast] + 0.0170967 prot_G01639 [chloroplast] + 0.0033811 prot_G01664 [chloroplast] + 0.0118793 prot_G01706 [chloroplast] + 0.0144323 prot_P56761 [chloroplast] + 0.00342562 prot_P56779 [chloroplast] + 0.00150243 prot_P56781 [chloroplast] + 0.0025454 prot_P56782 [chloroplast] + 0.00239724 prot_P56790 [chloroplast] + 0.00163125 prot_P60129 [chloroplast] + 0.00139477 prot_P61839 [chloroplast] + 0.00161446 prot_P62095 [chloroplast] + 0.00152104 prot_P62100 [chloroplast] + 0.00138054 prot_P62109 [chloroplast] + 0.00172321 prot_P62113 [chloroplast] => O2, oxygen [chloroplast] + 4 H+, proton [thylakoidLumen] + 2 Plastoquinol-9 [chloroplast] | several | 1.10.3.9 | ATTanz_1_CG10190 and ATTanz_1_CG10500 and ATTanz_1_CG10930 and ATTanz_1_CG11260 and ATTanz_1_1G15490 and ATTanz_1_1G42390 and ATTanz_1_1G59910 and ATTanz_1_1G70640 and ATTanz_1_2G14190 and ATTanz_1_2G29960 and ATTanz_1_3G30260 and ATTanz_1_3G46540 and ATTanz_1_4G28350 and AtCg00070 and AtCg00080 and AtCg00220 and AtCg00270 and AtCg00300 and AtCg00550 and AtCg00560 and AtCg00570 and AtCg00580 and AtCg00690 and AtCg00700 | -
photosystem II | 2 H2O, water [chloroplast] + 4 H+, proton [chloroplast] + 4 Photon [chloroplast] + 2 Plastoquinone-9 [chloroplast] + 0.00847227 prot_G00024 [chloroplast] + 0.00585607 prot_G00137 [chloroplast] + 0.00852701 prot_G00232 [chloroplast] + 0.0043989 prot_G00284 [chloroplast] + 0.00411388 prot_G00503 [chloroplast] + 0.00354605 prot_G00579 [chloroplast] + 0.0105973 prot_G00800 [chloroplast] + 0.00334461 prot_G00816 [chloroplast] + 0.00721216 prot_G01079 [chloroplast] + 0.0162694 prot_G01576 [chloroplast] + 0.0266649 prot_G01619 [chloroplast] + 0.0118793 prot_G01706 [chloroplast] + 0.0033811 prot_G01722 [chloroplast] + 0.0144323 prot_P56761 [chloroplast] + 0.00342562 prot_P56779 [chloroplast] + 0.00150243 prot_P56781 [chloroplast] + 0.0025454 prot_P56782 [chloroplast] + 0.00239724 prot_P56790 [chloroplast] + 0.00163125 prot_P60129 [chloroplast] + 0.00139477 prot_P61839 [chloroplast] + 0.00161446 prot_P62095 [chloroplast] + 0.00152104 prot_P62100 [chloroplast] + 0.00138054 prot_P62109 [chloroplast] + 0.00172321 prot_P62113 [chloroplast] => O2, oxygen [chloroplast] + 4 H+, proton [thylakoidLumen] + 2 Plastoquinol-9 [chloroplast] | several | 1.10.3.9 | ATTanz_1_CG10190 and ATTanz_1_CG10500 and ATTanz_1_CG10730 and ATTanz_1_CG11460 and ATTanz_1_1G15490 and ATTanz_1_1G42390 and ATTanz_1_1G59910 and ATTanz_1_1G70640 and ATTanz_1_2G14190 and ATTanz_1_2G29960 and ATTanz_1_3G30260 and ATTanz_1_3G46540 and ATTanz_1_4G28350 and AtCg00070 and AtCg00080 and AtCg00220 and AtCg00270 and AtCg00300 and AtCg00550 and AtCg00560 and AtCg00570 and AtCg00580 and AtCg00690 and AtCg00700 | -
photosystem II | 2 H2O, water [chloroplast] + 4 H+, proton [chloroplast] + 4 Photon [chloroplast] + 2 Plastoquinone-9 [chloroplast] + 0.00847227 prot_G00024 [chloroplast] + 0.00585607 prot_G00137 [chloroplast] + 0.00852701 prot_G00232 [chloroplast] + 0.0043989 prot_G00284 [chloroplast] + 0.00411388 prot_G00503 [chloroplast] + 0.00354605 prot_G00579 [chloroplast] + 0.00334461 prot_G00816 [chloroplast] + 0.00721216 prot_G01079 [chloroplast] + 0.0106338 prot_G01365 [chloroplast] + 0.0118793 prot_G01589 [chloroplast] + 0.0170967 prot_G01601 [chloroplast] + 0.0033811 prot_G01684 [chloroplast] + 0.0266649 prot_G01696 [chloroplast] + 0.0144323 prot_P56761 [chloroplast] + 0.00342562 prot_P56779 [chloroplast] + 0.00150243 prot_P56781 [chloroplast] + 0.0025454 prot_P56782 [chloroplast] + 0.00239724 prot_P56790 [chloroplast] + 0.00163125 prot_P60129 [chloroplast] + 0.00139477 prot_P61839 [chloroplast] + 0.00161446 prot_P62095 [chloroplast] + 0.00152104 prot_P62100 [chloroplast] + 0.00138054 prot_P62109 [chloroplast] + 0.00172321 prot_P62113 [chloroplast] => O2, oxygen [chloroplast] + 4 H+, proton [thylakoidLumen] + 2 Plastoquinol-9 [chloroplast] | several | 1.10.3.9 | ATTanz_1_CG10300 and ATTanz_1_CG10590 and ATTanz_1_CG11030 and ATTanz_1_CG11570 and ATTanz_1_1G15490 and ATTanz_1_1G42390 and ATTanz_1_1G59910 and ATTanz_1_1G70640 and ATTanz_1_2G14190 and ATTanz_1_2G29960 and ATTanz_1_3G30260 and ATTanz_1_4G28350 and ATTanz_1_5G66040 and AtCg00070 and AtCg00080 and AtCg00220 and AtCg00270 and AtCg00300 and AtCg00550 and AtCg00560 and AtCg00570 and AtCg00580 and AtCg00690 and AtCg00700 | -
photosystem II | 2 H2O, water [chloroplast] + 4 H+, proton [chloroplast] + 4 Photon [chloroplast] + 2 Plastoquinone-9 [chloroplast] + 0.00847227 prot_G00024 [chloroplast] + 0.00585607 prot_G00137 [chloroplast] + 0.00852701 prot_G00232 [chloroplast] + 0.0043989 prot_G00284 [chloroplast] + 0.00411388 prot_G00503 [chloroplast] + 0.00354605 prot_G00579 [chloroplast] + 0.0105973 prot_G00800 [chloroplast] + 0.00334461 prot_G00816 [chloroplast] + 0.00721216 prot_G01079 [chloroplast] + 0.0162694 prot_G01576 [chloroplast] + 0.0033811 prot_G01684 [chloroplast] + 0.0266649 prot_G01698 [chloroplast] + 0.0118793 prot_G01726 [chloroplast] + 0.0144323 prot_P56761 [chloroplast] + 0.00342562 prot_P56779 [chloroplast] + 0.00150243 prot_P56781 [chloroplast] + 0.0025454 prot_P56782 [chloroplast] + 0.00239724 prot_P56790 [chloroplast] + 0.00163125 prot_P60129 [chloroplast] + 0.00139477 prot_P61839 [chloroplast] + 0.00161446 prot_P62095 [chloroplast] + 0.00152104 prot_P62100 [chloroplast] + 0.00138054 prot_P62109 [chloroplast] + 0.00172321 prot_P62113 [chloroplast] => O2, oxygen [chloroplast] + 4 H+, proton [thylakoidLumen] + 2 Plastoquinol-9 [chloroplast] | several | 1.10.3.9 | ATTanz_1_CG10040 and ATTanz_1_CG10540 and ATTanz_1_CG10730 and ATTanz_1_CG11570 and ATTanz_1_1G15490 and ATTanz_1_1G42390 and ATTanz_1_1G59910 and ATTanz_1_1G70640 and ATTanz_1_2G14190 and ATTanz_1_2G29960 and ATTanz_1_3G30260 and ATTanz_1_3G46540 and ATTanz_1_4G28350 and AtCg00070 and AtCg00080 and AtCg00220 and AtCg00270 and AtCg00300 and AtCg00550 and AtCg00560 and AtCg00570 and AtCg00580 and AtCg00690 and AtCg00700 | -
photosystem II | 2 H2O, water [chloroplast] + 4 H+, proton [chloroplast] + 4 Photon [chloroplast] + 2 Plastoquinone-9 [chloroplast] + 0.00847227 prot_G00024 [chloroplast] + 0.00585607 prot_G00137 [chloroplast] + 0.00852701 prot_G00232 [chloroplast] + 0.0043989 prot_G00284 [chloroplast] + 0.00411388 prot_G00503 [chloroplast] + 0.00354605 prot_G00579 [chloroplast] + 0.0105973 prot_G00800 [chloroplast] + 0.00334461 prot_G00816 [chloroplast] + 0.00721216 prot_G01079 [chloroplast] + 0.0170967 prot_G01673 [chloroplast] + 0.0118793 prot_G01726 [chloroplast] + 0.0033811 prot_G01740 [chloroplast] + 0.014829 prot_G01779 [chloroplast] + 0.0144323 prot_P56761 [chloroplast] + 0.00342562 prot_P56779 [chloroplast] + 0.00150243 prot_P56781 [chloroplast] + 0.0025454 prot_P56782 [chloroplast] + 0.00239724 prot_P56790 [chloroplast] + 0.00163125 prot_P60129 [chloroplast] + 0.00139477 prot_P61839 [chloroplast] + 0.00161446 prot_P62095 [chloroplast] + 0.00152104 prot_P62100 [chloroplast] + 0.00138054 prot_P62109 [chloroplast] + 0.00172321 prot_P62113 [chloroplast] => O2, oxygen [chloroplast] + 4 H+, proton [thylakoidLumen] + 2 Plastoquinol-9 [chloroplast] | several | 1.10.3.9 | ATTanz_1_CG10040 and ATTanz_1_CG10430 and ATTanz_1_CG11160 and ATTanz_1_CG11250 and ATTanz_1_1G15490 and ATTanz_1_1G42390 and ATTanz_1_1G59910 and ATTanz_1_1G70640 and ATTanz_1_2G14190 and ATTanz_1_2G29960 and ATTanz_1_3G30260 and ATTanz_1_3G46540 and ATTanz_1_4G28350 and AtCg00070 and AtCg00080 and AtCg00220 and AtCg00270 and AtCg00300 and AtCg00550 and AtCg00560 and AtCg00570 and AtCg00580 and AtCg00690 and AtCg00700 | -
photosystem II | 2 H2O, water [chloroplast] + 4 H+, proton [chloroplast] + 4 Photon [chloroplast] + 2 Plastoquinone-9 [chloroplast] + 0.00847227 prot_G00024 [chloroplast] + 0.00585607 prot_G00137 [chloroplast] + 0.00852701 prot_G00232 [chloroplast] + 0.0043989 prot_G00284 [chloroplast] + 0.00411388 prot_G00503 [chloroplast] + 0.00354605 prot_G00579 [chloroplast] + 0.0105973 prot_G00800 [chloroplast] + 0.00334461 prot_G00816 [chloroplast] + 0.00721216 prot_G01079 [chloroplast] + 0.0033811 prot_G01664 [chloroplast] + 0.0170967 prot_G01717 [chloroplast] + 0.0118793 prot_G01726 [chloroplast] + 0.014829 prot_G01779 [chloroplast] + 0.0144323 prot_P56761 [chloroplast] + 0.00342562 prot_P56779 [chloroplast] + 0.00150243 prot_P56781 [chloroplast] + 0.0025454 prot_P56782 [chloroplast] + 0.00239724 prot_P56790 [chloroplast] + 0.00163125 prot_P60129 [chloroplast] + 0.00139477 prot_P61839 [chloroplast] + 0.00161446 prot_P62095 [chloroplast] + 0.00152104 prot_P62100 [chloroplast] + 0.00138054 prot_P62109 [chloroplast] + 0.00172321 prot_P62113 [chloroplast] => O2, oxygen [chloroplast] + 4 H+, proton [thylakoidLumen] + 2 Plastoquinol-9 [chloroplast] | several | 1.10.3.9 | ATTanz_1_CG10040 and ATTanz_1_CG10430 and ATTanz_1_CG11150 and ATTanz_1_CG11260 and ATTanz_1_1G15490 and ATTanz_1_1G42390 and ATTanz_1_1G59910 and ATTanz_1_1G70640 and ATTanz_1_2G14190 and ATTanz_1_2G29960 and ATTanz_1_3G30260 and ATTanz_1_3G46540 and ATTanz_1_4G28350 and AtCg00070 and AtCg00080 and AtCg00220 and AtCg00270 and AtCg00300 and AtCg00550 and AtCg00560 and AtCg00570 and AtCg00580 and AtCg00690 and AtCg00700 | -
photosystem II | 2 H2O, water [chloroplast] + 4 H+, proton [chloroplast] + 4 Photon [chloroplast] + 2 Plastoquinone-9 [chloroplast] + 0.00847227 prot_G00024 [chloroplast] + 0.00585607 prot_G00137 [chloroplast] + 0.00852701 prot_G00232 [chloroplast] + 0.0043989 prot_G00284 [chloroplast] + 0.00411388 prot_G00503 [chloroplast] + 0.00354605 prot_G00579 [chloroplast] + 0.0105973 prot_G00800 [chloroplast] + 0.00334461 prot_G00816 [chloroplast] + 0.00721216 prot_G01079 [chloroplast] + 0.0033811 prot_G01568 [chloroplast] + 0.0106965 prot_G01588 [chloroplast] + 0.0170967 prot_G01601 [chloroplast] + 0.0266649 prot_G01698 [chloroplast] + 0.0144323 prot_P56761 [chloroplast] + 0.00342562 prot_P56779 [chloroplast] + 0.00150243 prot_P56781 [chloroplast] + 0.0025454 prot_P56782 [chloroplast] + 0.00239724 prot_P56790 [chloroplast] + 0.00163125 prot_P60129 [chloroplast] + 0.00139477 prot_P61839 [chloroplast] + 0.00161446 prot_P62095 [chloroplast] + 0.00152104 prot_P62100 [chloroplast] + 0.00138054 prot_P62109 [chloroplast] + 0.00172321 prot_P62113 [chloroplast] => O2, oxygen [chloroplast] + 4 H+, proton [thylakoidLumen] + 2 Plastoquinol-9 [chloroplast] | several | 1.10.3.9 | ATTanz_1_CG10360 and ATTanz_1_CG10540 and ATTanz_1_CG10940 and ATTanz_1_CG11030 and ATTanz_1_1G15490 and ATTanz_1_1G42390 and ATTanz_1_1G59910 and ATTanz_1_1G70640 and ATTanz_1_2G14190 and ATTanz_1_2G29960 and ATTanz_1_3G30260 and ATTanz_1_3G46540 and ATTanz_1_4G28350 and AtCg00070 and AtCg00080 and AtCg00220 and AtCg00270 and AtCg00300 and AtCg00550 and AtCg00560 and AtCg00570 and AtCg00580 and AtCg00690 and AtCg00700 | -
photosystem II | 2 H2O, water [chloroplast] + 4 H+, proton [chloroplast] + 4 Photon [chloroplast] + 2 Plastoquinone-9 [chloroplast] + 0.00847227 prot_G00024 [chloroplast] + 0.00585607 prot_G00137 [chloroplast] + 0.00852701 prot_G00232 [chloroplast] + 0.0043989 prot_G00284 [chloroplast] + 0.00411388 prot_G00503 [chloroplast] + 0.00354605 prot_G00579 [chloroplast] + 0.0105973 prot_G00800 [chloroplast] + 0.00334461 prot_G00816 [chloroplast] + 0.00721216 prot_G01079 [chloroplast] + 0.0106965 prot_G01588 [chloroplast] + 0.0033811 prot_G01636 [chloroplast] + 0.0170967 prot_G01639 [chloroplast] + 0.0266649 prot_G01698 [chloroplast] + 0.0144323 prot_P56761 [chloroplast] + 0.00342562 prot_P56779 [chloroplast] + 0.00150243 prot_P56781 [chloroplast] + 0.0025454 prot_P56782 [chloroplast] + 0.00239724 prot_P56790 [chloroplast] + 0.00163125 prot_P60129 [chloroplast] + 0.00139477 prot_P61839 [chloroplast] + 0.00161446 prot_P62095 [chloroplast] + 0.00152104 prot_P62100 [chloroplast] + 0.00138054 prot_P62109 [chloroplast] + 0.00172321 prot_P62113 [chloroplast] => O2, oxygen [chloroplast] + 4 H+, proton [thylakoidLumen] + 2 Plastoquinol-9 [chloroplast] | several | 1.10.3.9 | ATTanz_1_CG10360 and ATTanz_1_CG10540 and ATTanz_1_CG10930 and ATTanz_1_CG11040 and ATTanz_1_1G15490 and ATTanz_1_1G42390 and ATTanz_1_1G59910 and ATTanz_1_1G70640 and ATTanz_1_2G14190 and ATTanz_1_2G29960 and ATTanz_1_3G30260 and ATTanz_1_3G46540 and ATTanz_1_4G28350 and AtCg00070 and AtCg00080 and AtCg00220 and AtCg00270 and AtCg00300 and AtCg00550 and AtCg00560 and AtCg00570 and AtCg00580 and AtCg00690 and AtCg00700 | -
photosystem II | 2 H2O, water [chloroplast] + 4 H+, proton [chloroplast] + 4 Photon [chloroplast] + 2 Plastoquinone-9 [chloroplast] + 0.00847227 prot_G00024 [chloroplast] + 0.00585607 prot_G00137 [chloroplast] + 0.00852701 prot_G00232 [chloroplast] + 0.0043989 prot_G00284 [chloroplast] + 0.00411388 prot_G00503 [chloroplast] + 0.00354605 prot_G00579 [chloroplast] + 0.0105973 prot_G00800 [chloroplast] + 0.00334461 prot_G00816 [chloroplast] + 0.00721216 prot_G01079 [chloroplast] + 0.0118793 prot_G01589 [chloroplast] + 0.0170967 prot_G01601 [chloroplast] + 0.0266649 prot_G01619 [chloroplast] + 0.0033811 prot_G01636 [chloroplast] + 0.0144323 prot_P56761 [chloroplast] + 0.00342562 prot_P56779 [chloroplast] + 0.00150243 prot_P56781 [chloroplast] + 0.0025454 prot_P56782 [chloroplast] + 0.00239724 prot_P56790 [chloroplast] + 0.00163125 prot_P60129 [chloroplast] + 0.00139477 prot_P61839 [chloroplast] + 0.00161446 prot_P62095 [chloroplast] + 0.00152104 prot_P62100 [chloroplast] + 0.00138054 prot_P62109 [chloroplast] + 0.00172321 prot_P62113 [chloroplast] => O2, oxygen [chloroplast] + 4 H+, proton [thylakoidLumen] + 2 Plastoquinol-9 [chloroplast] | several | 1.10.3.9 | ATTanz_1_CG10300 and ATTanz_1_CG10500 and ATTanz_1_CG11030 and ATTanz_1_CG11040 and ATTanz_1_1G15490 and ATTanz_1_1G42390 and ATTanz_1_1G59910 and ATTanz_1_1G70640 and ATTanz_1_2G14190 and ATTanz_1_2G29960 and ATTanz_1_3G30260 and ATTanz_1_3G46540 and ATTanz_1_4G28350 and AtCg00070 and AtCg00080 and AtCg00220 and AtCg00270 and AtCg00300 and AtCg00550 and AtCg00560 and AtCg00570 and AtCg00580 and AtCg00690 and AtCg00700 | -
photosystem II | 2 H2O, water [chloroplast] + 4 H+, proton [chloroplast] + 4 Photon [chloroplast] + 2 Plastoquinone-9 [chloroplast] + 0.00847227 prot_G00024 [chloroplast] + 0.00585607 prot_G00137 [chloroplast] + 0.00852701 prot_G00232 [chloroplast] + 0.0043989 prot_G00284 [chloroplast] + 0.00411388 prot_G00503 [chloroplast] + 0.00354605 prot_G00579 [chloroplast] + 0.0105973 prot_G00800 [chloroplast] + 0.00334461 prot_G00816 [chloroplast] + 0.00721216 prot_G01079 [chloroplast] + 0.0033811 prot_G01568 [chloroplast] + 0.0266649 prot_G01696 [chloroplast] + 0.0118793 prot_G01706 [chloroplast] + 0.0170967 prot_G01717 [chloroplast] + 0.0144323 prot_P56761 [chloroplast] + 0.00342562 prot_P56779 [chloroplast] + 0.00150243 prot_P56781 [chloroplast] + 0.0025454 prot_P56782 [chloroplast] + 0.00239724 prot_P56790 [chloroplast] + 0.00163125 prot_P60129 [chloroplast] + 0.00139477 prot_P61839 [chloroplast] + 0.00161446 prot_P62095 [chloroplast] + 0.00152104 prot_P62100 [chloroplast] + 0.00138054 prot_P62109 [chloroplast] + 0.00172321 prot_P62113 [chloroplast] => O2, oxygen [chloroplast] + 4 H+, proton [thylakoidLumen] + 2 Plastoquinol-9 [chloroplast] | several | 1.10.3.9 | ATTanz_1_CG10190 and ATTanz_1_CG10590 and ATTanz_1_CG10940 and ATTanz_1_CG11150 and ATTanz_1_1G15490 and ATTanz_1_1G42390 and ATTanz_1_1G59910 and ATTanz_1_1G70640 and ATTanz_1_2G14190 and ATTanz_1_2G29960 and ATTanz_1_3G30260 and ATTanz_1_3G46540 and ATTanz_1_4G28350 and AtCg00070 and AtCg00080 and AtCg00220 and AtCg00270 and AtCg00300 and AtCg00550 and AtCg00560 and AtCg00570 and AtCg00580 and AtCg00690 and AtCg00700 | -
photosystem II | 2 H2O, water [chloroplast] + 4 H+, proton [chloroplast] + 4 Photon [chloroplast] + 2 Plastoquinone-9 [chloroplast] + 0.00847227 prot_G00024 [chloroplast] + 0.00585607 prot_G00137 [chloroplast] + 0.00852701 prot_G00232 [chloroplast] + 0.0043989 prot_G00284 [chloroplast] + 0.00411388 prot_G00503 [chloroplast] + 0.00354605 prot_G00579 [chloroplast] + 0.0105973 prot_G00800 [chloroplast] + 0.00334461 prot_G00816 [chloroplast] + 0.00721216 prot_G01079 [chloroplast] + 0.0170967 prot_G01639 [chloroplast] + 0.0266649 prot_G01696 [chloroplast] + 0.0118793 prot_G01706 [chloroplast] + 0.0033811 prot_G01740 [chloroplast] + 0.0144323 prot_P56761 [chloroplast] + 0.00342562 prot_P56779 [chloroplast] + 0.00150243 prot_P56781 [chloroplast] + 0.0025454 prot_P56782 [chloroplast] + 0.00239724 prot_P56790 [chloroplast] + 0.00163125 prot_P60129 [chloroplast] + 0.00139477 prot_P61839 [chloroplast] + 0.00161446 prot_P62095 [chloroplast] + 0.00152104 prot_P62100 [chloroplast] + 0.00138054 prot_P62109 [chloroplast] + 0.00172321 prot_P62113 [chloroplast] => O2, oxygen [chloroplast] + 4 H+, proton [thylakoidLumen] + 2 Plastoquinol-9 [chloroplast] | several | 1.10.3.9 | ATTanz_1_CG10190 and ATTanz_1_CG10590 and ATTanz_1_CG10930 and ATTanz_1_CG11160 and ATTanz_1_1G15490 and ATTanz_1_1G42390 and ATTanz_1_1G59910 and ATTanz_1_1G70640 and ATTanz_1_2G14190 and ATTanz_1_2G29960 and ATTanz_1_3G30260 and ATTanz_1_3G46540 and ATTanz_1_4G28350 and AtCg00070 and AtCg00080 and AtCg00220 and AtCg00270 and AtCg00300 and AtCg00550 and AtCg00560 and AtCg00570 and AtCg00580 and AtCg00690 and AtCg00700 | -
photosystem II | 2 H2O, water [chloroplast] + 4 H+, proton [chloroplast] + 4 Photon [chloroplast] + 2 Plastoquinone-9 [chloroplast] + 0.00847227 prot_G00024 [chloroplast] + 0.00585607 prot_G00137 [chloroplast] + 0.00852701 prot_G00232 [chloroplast] + 0.0043989 prot_G00284 [chloroplast] + 0.00411388 prot_G00503 [chloroplast] + 0.00354605 prot_G00579 [chloroplast] + 0.0105973 prot_G00800 [chloroplast] + 0.00334461 prot_G00816 [chloroplast] + 0.00721216 prot_G01079 [chloroplast] + 0.0162694 prot_G01576 [chloroplast] + 0.0266649 prot_G01696 [chloroplast] + 0.0118793 prot_G01706 [chloroplast] + 0.0033811 prot_G01765 [chloroplast] + 0.0144323 prot_P56761 [chloroplast] + 0.00342562 prot_P56779 [chloroplast] + 0.00150243 prot_P56781 [chloroplast] + 0.0025454 prot_P56782 [chloroplast] + 0.00239724 prot_P56790 [chloroplast] + 0.00163125 prot_P60129 [chloroplast] + 0.00139477 prot_P61839 [chloroplast] + 0.00161446 prot_P62095 [chloroplast] + 0.00152104 prot_P62100 [chloroplast] + 0.00138054 prot_P62109 [chloroplast] + 0.00172321 prot_P62113 [chloroplast] => O2, oxygen [chloroplast] + 4 H+, proton [thylakoidLumen] + 2 Plastoquinol-9 [chloroplast] | several | 1.10.3.9 | ATTanz_1_CG10190 and ATTanz_1_CG10590 and ATTanz_1_CG10730 and ATTanz_1_CG11360 and ATTanz_1_1G15490 and ATTanz_1_1G42390 and ATTanz_1_1G59910 and ATTanz_1_1G70640 and ATTanz_1_2G14190 and ATTanz_1_2G29960 and ATTanz_1_3G30260 and ATTanz_1_3G46540 and ATTanz_1_4G28350 and AtCg00070 and AtCg00080 and AtCg00220 and AtCg00270 and AtCg00300 and AtCg00550 and AtCg00560 and AtCg00570 and AtCg00580 and AtCg00690 and AtCg00700 | -
photosystem II | 2 H2O, water [chloroplast] + 4 H+, proton [chloroplast] + 4 Photon [chloroplast] + 2 Plastoquinone-9 [chloroplast] + 0.00847227 prot_G00024 [chloroplast] + 0.00585607 prot_G00137 [chloroplast] + 0.00852701 prot_G00232 [chloroplast] + 0.0043989 prot_G00284 [chloroplast] + 0.00411388 prot_G00503 [chloroplast] + 0.00354605 prot_G00579 [chloroplast] + 0.0105973 prot_G00800 [chloroplast] + 0.00334461 prot_G00816 [chloroplast] + 0.00721216 prot_G01079 [chloroplast] + 0.0033811 prot_G01636 [chloroplast] + 0.0170967 prot_G01673 [chloroplast] + 0.0266649 prot_G01698 [chloroplast] + 0.0118793 prot_G01726 [chloroplast] + 0.0144323 prot_P56761 [chloroplast] + 0.00342562 prot_P56779 [chloroplast] + 0.00150243 prot_P56781 [chloroplast] + 0.0025454 prot_P56782 [chloroplast] + 0.00239724 prot_P56790 [chloroplast] + 0.00163125 prot_P60129 [chloroplast] + 0.00139477 prot_P61839 [chloroplast] + 0.00161446 prot_P62095 [chloroplast] + 0.00152104 prot_P62100 [chloroplast] + 0.00138054 prot_P62109 [chloroplast] + 0.00172321 prot_P62113 [chloroplast] => O2, oxygen [chloroplast] + 4 H+, proton [thylakoidLumen] + 2 Plastoquinol-9 [chloroplast] | several | 1.10.3.9 | ATTanz_1_CG10040 and ATTanz_1_CG10540 and ATTanz_1_CG11040 and ATTanz_1_CG11250 and ATTanz_1_1G15490 and ATTanz_1_1G42390 and ATTanz_1_1G59910 and ATTanz_1_1G70640 and ATTanz_1_2G14190 and ATTanz_1_2G29960 and ATTanz_1_3G30260 and ATTanz_1_3G46540 and ATTanz_1_4G28350 and AtCg00070 and AtCg00080 and AtCg00220 and AtCg00270 and AtCg00300 and AtCg00550 and AtCg00560 and AtCg00570 and AtCg00580 and AtCg00690 and AtCg00700 | -
photosystem II | 2 H2O, water [chloroplast] + 4 H+, proton [chloroplast] + 4 Photon [chloroplast] + 2 Plastoquinone-9 [chloroplast] + 0.00847227 prot_G00024 [chloroplast] + 0.00585607 prot_G00137 [chloroplast] + 0.00852701 prot_G00232 [chloroplast] + 0.0043989 prot_G00284 [chloroplast] + 0.00411388 prot_G00503 [chloroplast] + 0.00354605 prot_G00579 [chloroplast] + 0.00334461 prot_G00816 [chloroplast] + 0.00721216 prot_G01079 [chloroplast] + 0.0106338 prot_G01365 [chloroplast] + 0.0266649 prot_G01696 [chloroplast] + 0.0118793 prot_G01706 [chloroplast] + 0.0033811 prot_G01765 [chloroplast] + 0.0167511 prot_G01767 [chloroplast] + 0.0144323 prot_P56761 [chloroplast] + 0.00342562 prot_P56779 [chloroplast] + 0.00150243 prot_P56781 [chloroplast] + 0.0025454 prot_P56782 [chloroplast] + 0.00239724 prot_P56790 [chloroplast] + 0.00163125 prot_P60129 [chloroplast] + 0.00139477 prot_P61839 [chloroplast] + 0.00161446 prot_P62095 [chloroplast] + 0.00152104 prot_P62100 [chloroplast] + 0.00138054 prot_P62109 [chloroplast] + 0.00172321 prot_P62113 [chloroplast] => O2, oxygen [chloroplast] + 4 H+, proton [thylakoidLumen] + 2 Plastoquinol-9 [chloroplast] | several | 1.10.3.9 | ATTanz_1_CG10190 and ATTanz_1_CG10590 and ATTanz_1_CG11350 and ATTanz_1_CG11360 and ATTanz_1_1G15490 and ATTanz_1_1G42390 and ATTanz_1_1G59910 and ATTanz_1_1G70640 and ATTanz_1_2G14190 and ATTanz_1_2G29960 and ATTanz_1_3G30260 and ATTanz_1_4G28350 and ATTanz_1_5G66040 and AtCg00070 and AtCg00080 and AtCg00220 and AtCg00270 and AtCg00300 and AtCg00550 and AtCg00560 and AtCg00570 and AtCg00580 and AtCg00690 and AtCg00700 | -
photosystem II | 2 H2O, water [chloroplast] + 4 H+, proton [chloroplast] + 4 Photon [chloroplast] + 2 Plastoquinone-9 [chloroplast] + 0.00847227 prot_G00024 [chloroplast] + 0.00585607 prot_G00137 [chloroplast] + 0.00852701 prot_G00232 [chloroplast] + 0.0043989 prot_G00284 [chloroplast] + 0.00411388 prot_G00503 [chloroplast] + 0.00354605 prot_G00579 [chloroplast] + 0.0105973 prot_G00800 [chloroplast] + 0.00334461 prot_G00816 [chloroplast] + 0.00721216 prot_G01079 [chloroplast] + 0.0170967 prot_G01601 [chloroplast] + 0.0033811 prot_G01664 [chloroplast] + 0.0266649 prot_G01698 [chloroplast] + 0.0118793 prot_G01726 [chloroplast] + 0.0144323 prot_P56761 [chloroplast] + 0.00342562 prot_P56779 [chloroplast] + 0.00150243 prot_P56781 [chloroplast] + 0.0025454 prot_P56782 [chloroplast] + 0.00239724 prot_P56790 [chloroplast] + 0.00163125 prot_P60129 [chloroplast] + 0.00139477 prot_P61839 [chloroplast] + 0.00161446 prot_P62095 [chloroplast] + 0.00152104 prot_P62100 [chloroplast] + 0.00138054 prot_P62109 [chloroplast] + 0.00172321 prot_P62113 [chloroplast] => O2, oxygen [chloroplast] + 4 H+, proton [thylakoidLumen] + 2 Plastoquinol-9 [chloroplast] | several | 1.10.3.9 | ATTanz_1_CG10040 and ATTanz_1_CG10540 and ATTanz_1_CG11030 and ATTanz_1_CG11260 and ATTanz_1_1G15490 and ATTanz_1_1G42390 and ATTanz_1_1G59910 and ATTanz_1_1G70640 and ATTanz_1_2G14190 and ATTanz_1_2G29960 and ATTanz_1_3G30260 and ATTanz_1_3G46540 and ATTanz_1_4G28350 and AtCg00070 and AtCg00080 and AtCg00220 and AtCg00270 and AtCg00300 and AtCg00550 and AtCg00560 and AtCg00570 and AtCg00580 and AtCg00690 and AtCg00700 | -
photosystem II | 2 H2O, water [chloroplast] + 4 H+, proton [chloroplast] + 4 Photon [chloroplast] + 2 Plastoquinone-9 [chloroplast] + 0.00847227 prot_G00024 [chloroplast] + 0.00585607 prot_G00137 [chloroplast] + 0.00852701 prot_G00232 [chloroplast] + 0.0043989 prot_G00284 [chloroplast] + 0.00411388 prot_G00503 [chloroplast] + 0.00354605 prot_G00579 [chloroplast] + 0.0105973 prot_G00800 [chloroplast] + 0.00334461 prot_G00816 [chloroplast] + 0.00721216 prot_G01079 [chloroplast] + 0.0033811 prot_G01568 [chloroplast] + 0.0266649 prot_G01698 [chloroplast] + 0.0118793 prot_G01726 [chloroplast] + 0.0167511 prot_G01767 [chloroplast] + 0.0144323 prot_P56761 [chloroplast] + 0.00342562 prot_P56779 [chloroplast] + 0.00150243 prot_P56781 [chloroplast] + 0.0025454 prot_P56782 [chloroplast] + 0.00239724 prot_P56790 [chloroplast] + 0.00163125 prot_P60129 [chloroplast] + 0.00139477 prot_P61839 [chloroplast] + 0.00161446 prot_P62095 [chloroplast] + 0.00152104 prot_P62100 [chloroplast] + 0.00138054 prot_P62109 [chloroplast] + 0.00172321 prot_P62113 [chloroplast] => O2, oxygen [chloroplast] + 4 H+, proton [thylakoidLumen] + 2 Plastoquinol-9 [chloroplast] | several | 1.10.3.9 | ATTanz_1_CG10040 and ATTanz_1_CG10540 and ATTanz_1_CG10940 and ATTanz_1_CG11350 and ATTanz_1_1G15490 and ATTanz_1_1G42390 and ATTanz_1_1G59910 and ATTanz_1_1G70640 and ATTanz_1_2G14190 and ATTanz_1_2G29960 and ATTanz_1_3G30260 and ATTanz_1_3G46540 and ATTanz_1_4G28350 and AtCg00070 and AtCg00080 and AtCg00220 and AtCg00270 and AtCg00300 and AtCg00550 and AtCg00560 and AtCg00570 and AtCg00580 and AtCg00690 and AtCg00700 | -
photosystem II | 2 H2O, water [chloroplast] + 4 H+, proton [chloroplast] + 4 Photon [chloroplast] + 2 Plastoquinone-9 [chloroplast] + 0.00847227 prot_G00024 [chloroplast] + 0.00585607 prot_G00137 [chloroplast] + 0.00852701 prot_G00232 [chloroplast] + 0.0043989 prot_G00284 [chloroplast] + 0.00411388 prot_G00503 [chloroplast] + 0.00354605 prot_G00579 [chloroplast] + 0.0105973 prot_G00800 [chloroplast] + 0.00334461 prot_G00816 [chloroplast] + 0.00721216 prot_G01079 [chloroplast] + 0.0170967 prot_G01639 [chloroplast] + 0.0266649 prot_G01698 [chloroplast] + 0.0118793 prot_G01726 [chloroplast] + 0.0033811 prot_G01765 [chloroplast] + 0.0144323 prot_P56761 [chloroplast] + 0.00342562 prot_P56779 [chloroplast] + 0.00150243 prot_P56781 [chloroplast] + 0.0025454 prot_P56782 [chloroplast] + 0.00239724 prot_P56790 [chloroplast] + 0.00163125 prot_P60129 [chloroplast] + 0.00139477 prot_P61839 [chloroplast] + 0.00161446 prot_P62095 [chloroplast] + 0.00152104 prot_P62100 [chloroplast] + 0.00138054 prot_P62109 [chloroplast] + 0.00172321 prot_P62113 [chloroplast] => O2, oxygen [chloroplast] + 4 H+, proton [thylakoidLumen] + 2 Plastoquinol-9 [chloroplast] | several | 1.10.3.9 | ATTanz_1_CG10040 and ATTanz_1_CG10540 and ATTanz_1_CG10930 and ATTanz_1_CG11360 and ATTanz_1_1G15490 and ATTanz_1_1G42390 and ATTanz_1_1G59910 and ATTanz_1_1G70640 and ATTanz_1_2G14190 and ATTanz_1_2G29960 and ATTanz_1_3G30260 and ATTanz_1_3G46540 and ATTanz_1_4G28350 and AtCg00070 and AtCg00080 and AtCg00220 and AtCg00270 and AtCg00300 and AtCg00550 and AtCg00560 and AtCg00570 and AtCg00580 and AtCg00690 and AtCg00700 | -
photosystem II | 2 H2O, water [chloroplast] + 4 H+, proton [chloroplast] + 4 Photon [chloroplast] + 2 Plastoquinone-9 [chloroplast] + 0.00847227 prot_G00024 [chloroplast] + 0.00585607 prot_G00137 [chloroplast] + 0.00852701 prot_G00232 [chloroplast] + 0.0043989 prot_G00284 [chloroplast] + 0.00411388 prot_G00503 [chloroplast] + 0.00354605 prot_G00579 [chloroplast] + 0.0105973 prot_G00800 [chloroplast] + 0.00334461 prot_G00816 [chloroplast] + 0.00721216 prot_G01079 [chloroplast] + 0.0106965 prot_G01588 [chloroplast] + 0.0170967 prot_G01601 [chloroplast] + 0.0033811 prot_G01636 [chloroplast] + 0.014829 prot_G01779 [chloroplast] + 0.0144323 prot_P56761 [chloroplast] + 0.00342562 prot_P56779 [chloroplast] + 0.00150243 prot_P56781 [chloroplast] + 0.0025454 prot_P56782 [chloroplast] + 0.00239724 prot_P56790 [chloroplast] + 0.00163125 prot_P60129 [chloroplast] + 0.00139477 prot_P61839 [chloroplast] + 0.00161446 prot_P62095 [chloroplast] + 0.00152104 prot_P62100 [chloroplast] + 0.00138054 prot_P62109 [chloroplast] + 0.00172321 prot_P62113 [chloroplast] => O2, oxygen [chloroplast] + 4 H+, proton [thylakoidLumen] + 2 Plastoquinol-9 [chloroplast] | several | 1.10.3.9 | ATTanz_1_CG10360 and ATTanz_1_CG10430 and ATTanz_1_CG11030 and ATTanz_1_CG11040 and ATTanz_1_1G15490 and ATTanz_1_1G42390 and ATTanz_1_1G59910 and ATTanz_1_1G70640 and ATTanz_1_2G14190 and ATTanz_1_2G29960 and ATTanz_1_3G30260 and ATTanz_1_3G46540 and ATTanz_1_4G28350 and AtCg00070 and AtCg00080 and AtCg00220 and AtCg00270 and AtCg00300 and AtCg00550 and AtCg00560 and AtCg00570 and AtCg00580 and AtCg00690 and AtCg00700 | -
photosystem II | 2 H2O, water [chloroplast] + 4 H+, proton [chloroplast] + 4 Photon [chloroplast] + 2 Plastoquinone-9 [chloroplast] + 0.00847227 prot_G00024 [chloroplast] + 0.00585607 prot_G00137 [chloroplast] + 0.00852701 prot_G00232 [chloroplast] + 0.0043989 prot_G00284 [chloroplast] + 0.00411388 prot_G00503 [chloroplast] + 0.00354605 prot_G00579 [chloroplast] + 0.0105973 prot_G00800 [chloroplast] + 0.00334461 prot_G00816 [chloroplast] + 0.00721216 prot_G01079 [chloroplast] + 0.0033811 prot_G01568 [chloroplast] + 0.0118793 prot_G01589 [chloroplast] + 0.0170967 prot_G01601 [chloroplast] + 0.0266649 prot_G01696 [chloroplast] + 0.0144323 prot_P56761 [chloroplast] + 0.00342562 prot_P56779 [chloroplast] + 0.00150243 prot_P56781 [chloroplast] + 0.0025454 prot_P56782 [chloroplast] + 0.00239724 prot_P56790 [chloroplast] + 0.00163125 prot_P60129 [chloroplast] + 0.00139477 prot_P61839 [chloroplast] + 0.00161446 prot_P62095 [chloroplast] + 0.00152104 prot_P62100 [chloroplast] + 0.00138054 prot_P62109 [chloroplast] + 0.00172321 prot_P62113 [chloroplast] => O2, oxygen [chloroplast] + 4 H+, proton [thylakoidLumen] + 2 Plastoquinol-9 [chloroplast] | several | 1.10.3.9 | ATTanz_1_CG10300 and ATTanz_1_CG10590 and ATTanz_1_CG10940 and ATTanz_1_CG11030 and ATTanz_1_1G15490 and ATTanz_1_1G42390 and ATTanz_1_1G59910 and ATTanz_1_1G70640 and ATTanz_1_2G14190 and ATTanz_1_2G29960 and ATTanz_1_3G30260 and ATTanz_1_3G46540 and ATTanz_1_4G28350 and AtCg00070 and AtCg00080 and AtCg00220 and AtCg00270 and AtCg00300 and AtCg00550 and AtCg00560 and AtCg00570 and AtCg00580 and AtCg00690 and AtCg00700 | -
photosystem II | 2 H2O, water [chloroplast] + 4 H+, proton [chloroplast] + 4 Photon [chloroplast] + 2 Plastoquinone-9 [chloroplast] + 0.00847227 prot_G00024 [chloroplast] + 0.00585607 prot_G00137 [chloroplast] + 0.00852701 prot_G00232 [chloroplast] + 0.0043989 prot_G00284 [chloroplast] + 0.00411388 prot_G00503 [chloroplast] + 0.00354605 prot_G00579 [chloroplast] + 0.0105973 prot_G00800 [chloroplast] + 0.00334461 prot_G00816 [chloroplast] + 0.00721216 prot_G01079 [chloroplast] + 0.0118793 prot_G01589 [chloroplast] + 0.0033811 prot_G01636 [chloroplast] + 0.0170967 prot_G01639 [chloroplast] + 0.0266649 prot_G01696 [chloroplast] + 0.0144323 prot_P56761 [chloroplast] + 0.00342562 prot_P56779 [chloroplast] + 0.00150243 prot_P56781 [chloroplast] + 0.0025454 prot_P56782 [chloroplast] + 0.00239724 prot_P56790 [chloroplast] + 0.00163125 prot_P60129 [chloroplast] + 0.00139477 prot_P61839 [chloroplast] + 0.00161446 prot_P62095 [chloroplast] + 0.00152104 prot_P62100 [chloroplast] + 0.00138054 prot_P62109 [chloroplast] + 0.00172321 prot_P62113 [chloroplast] => O2, oxygen [chloroplast] + 4 H+, proton [thylakoidLumen] + 2 Plastoquinol-9 [chloroplast] | several | 1.10.3.9 | ATTanz_1_CG10300 and ATTanz_1_CG10590 and ATTanz_1_CG10930 and ATTanz_1_CG11040 and ATTanz_1_1G15490 and ATTanz_1_1G42390 and ATTanz_1_1G59910 and ATTanz_1_1G70640 and ATTanz_1_2G14190 and ATTanz_1_2G29960 and ATTanz_1_3G30260 and ATTanz_1_3G46540 and ATTanz_1_4G28350 and AtCg00070 and AtCg00080 and AtCg00220 and AtCg00270 and AtCg00300 and AtCg00550 and AtCg00560 and AtCg00570 and AtCg00580 and AtCg00690 and AtCg00700 | -
photosystem II | 2 H2O, water [chloroplast] + 4 H+, proton [chloroplast] + 4 Photon [chloroplast] + 2 Plastoquinone-9 [chloroplast] + 0.00847227 prot_G00024 [chloroplast] + 0.00585607 prot_G00137 [chloroplast] + 0.00852701 prot_G00232 [chloroplast] + 0.0043989 prot_G00284 [chloroplast] + 0.00411388 prot_G00503 [chloroplast] + 0.00354605 prot_G00579 [chloroplast] + 0.0105973 prot_G00800 [chloroplast] + 0.00334461 prot_G00816 [chloroplast] + 0.00721216 prot_G01079 [chloroplast] + 0.0033811 prot_G01636 [chloroplast] + 0.0118793 prot_G01726 [chloroplast] + 0.0167511 prot_G01767 [chloroplast] + 0.014829 prot_G01779 [chloroplast] + 0.0144323 prot_P56761 [chloroplast] + 0.00342562 prot_P56779 [chloroplast] + 0.00150243 prot_P56781 [chloroplast] + 0.0025454 prot_P56782 [chloroplast] + 0.00239724 prot_P56790 [chloroplast] + 0.00163125 prot_P60129 [chloroplast] + 0.00139477 prot_P61839 [chloroplast] + 0.00161446 prot_P62095 [chloroplast] + 0.00152104 prot_P62100 [chloroplast] + 0.00138054 prot_P62109 [chloroplast] + 0.00172321 prot_P62113 [chloroplast] => O2, oxygen [chloroplast] + 4 H+, proton [thylakoidLumen] + 2 Plastoquinol-9 [chloroplast] | several | 1.10.3.9 | ATTanz_1_CG10040 and ATTanz_1_CG10430 and ATTanz_1_CG11040 and ATTanz_1_CG11350 and ATTanz_1_1G15490 and ATTanz_1_1G42390 and ATTanz_1_1G59910 and ATTanz_1_1G70640 and ATTanz_1_2G14190 and ATTanz_1_2G29960 and ATTanz_1_3G30260 and ATTanz_1_3G46540 and ATTanz_1_4G28350 and AtCg00070 and AtCg00080 and AtCg00220 and AtCg00270 and AtCg00300 and AtCg00550 and AtCg00560 and AtCg00570 and AtCg00580 and AtCg00690 and AtCg00700 | -

Subsystem: Lightreactions